Path2Models BMID000000140977: Glycerolipid metabolism
Organism: Mycobacterium avium (strain 104)
10 reactions and 34 genes.
The model assigns no subsystems; reactions are grouped by the KEGG pathway of their KEGG reaction, so a group may be only a fragment of its pathway. Arrows are two-way because the pipeline did not curate directions.

1. ATP:(R)-glycerate 3-phosphotransferase (MNXR2756_i), EC 2.7.1.31
   H(+) + 3-phospho-D-glycerate + ADP ⇌ D-glycerate + ATP  (intracellular)
   Genes: MAV_2286 or MetaCyc_GH3Y_2286_MONOMER
   KEGG R01514

2. D-Glyceraldehyde:NAD+ oxidoreductase (MNXR2740_i), EC 1.2.1.3
   H2O + D-glyceraldehyde + NAD(+) ⇌ 2 H(+) + NADH(2-) + D-glycerate  (intracellular)
   Genes: MAV_0713 or MAV_1825 or MAV_1922 or MAV_2101 or MAV_2608 or MAV_2765 or MAV_4265 or MAV_4691 or MAV_4946 or MAV_5095 or MAV_5147 or MAV_5202 or MetaCyc_GH3Y_713_MONOMER or MetaCyc_GH3Y_944_MONOMER or MetaCyc_GH3Y_2564_MONOMER or MetaCyc_GH3Y_4265_MONOMER or MetaCyc_GH3Y_4691_MONOMER or MetaCyc_GH3Y_5095_MONOMER or MetaCyc_GH3Y_5147_MONOMER
   KEGG R01752

3. triacylglycerol acylhydrolase (MNXR32817_i), EC 3.1.1.3, 3.1.1.34, 3.1.1.79
   H2O + a triacylglycerol ⇌ H(+) + 1,2-diacyl-sn-glycerol + fatty acid anion  (intracellular)
   Genes: MAV_5251
   KEGG R01369, R02250

4. 1,2-diacyl-sn-glycerol acylhydrolase (MNXR26420_i), EC 3.1.1.-, 3.1.1.3, 3.1.1.79
   H2O + 1,2-diacyl-sn-glycerol ⇌ H(+) + a monoacylglycerol + fatty acid anion  (intracellular)
   Genes: MAV_5251
   KEGG R02687, R05209

5. acyl-CoA:1,2-diacyl-sn-glycerol O-acyltransferase (MNXR5828_i), EC 2.3.1.20
   CoA + a triacylglycerol ⇌ acyl-CoA + 1,2-diacyl-sn-glycerol  (intracellular)
   Genes: MAV_5251 or MetaCyc_GH3Y_126_MONOMER or MetaCyc_GH3Y_355_MONOMER
   KEGG R02251

6. ATP:1,2-diacylglycerol 3-phosphotransferase (MNXR1417_i), EC 2.7.1.107
   H(+) + a 1,2-diacylglycerol-3-phosphate + ADP ⇌ ATP + 1,2-diacyl-sn-glycerol  (intracellular)
   Genes: MetaCyc_GH3Y_2185_MONOMER or MetaCyc_GH3Y_4166_MONOMER
   KEGG R02240

7. acyl-CoA:1-acyl-sn-glycerol-3-phosphate 2-O-acyltransferase (MNXR7806_i), EC 2.3.1.51
   a 1,2-diacylglycerol-3-phosphate + CoA ⇌ 1-acyl-sn-glycerol 3-phosphate + acyl-CoA  (intracellular)
   Genes: MAV_2313 or MAV_3873 or MetaCyc_GH3Y_2312_MONOMER or MetaCyc_GH3Y_3873_MONOMER
   KEGG R02241

8. acyl-CoA:sn-glycerol-3-phosphate 1-O-acyltransferase (MNXR6027_i), EC 2.3.1.15
   CoA + 1-acyl-sn-glycerol 3-phosphate ⇌ acyl-CoA + sn-glycerol 3-phosphate(2-)  (intracellular)
   Genes: MAV_3220 or MetaCyc_GH3Y_3220_MONOMER
   KEGG R00851

9. ATP:glycerol 3-phosphotransferase (MNXR2771_i), EC 2.7.1.30
   H(+) + sn-glycerol 3-phosphate(2-) + ADP ⇌ ATP + alditol  (intracellular)
   Genes: MAV_0406 or MetaCyc_GH3Y_406_MONOMER
   KEGG R00847

10. sn-glycerol-3-phosphate phosphohydrolase (MNXR2452_i), EC 3.1.3.21
   H2O + sn-glycerol 3-phosphate(2-) ⇌ alditol + phosphate  (intracellular)
   Genes: MAV_0406
   KEGG R00841

Genes: MAV_2286, MetaCyc_GH3Y_2286_MONOMER, MAV_5251, MAV_2313, MAV_3873, MetaCyc_GH3Y_2312_MONOMER, MetaCyc_GH3Y_3873_MONOMER, MAV_3220, MetaCyc_GH3Y_3220_MONOMER, MAV_0406, MetaCyc_GH3Y_406_MONOMER, MAV_0713, MAV_1825, MAV_1922, MAV_2101, MAV_2608, MAV_2765, MAV_4265, MAV_4691, MAV_4946, MAV_5095, MAV_5147, MAV_5202, MetaCyc_GH3Y_713_MONOMER, MetaCyc_GH3Y_944_MONOMER, MetaCyc_GH3Y_2564_MONOMER, MetaCyc_GH3Y_4265_MONOMER, MetaCyc_GH3Y_4691_MONOMER, MetaCyc_GH3Y_5095_MONOMER, MetaCyc_GH3Y_5147_MONOMER, MetaCyc_GH3Y_126_MONOMER, MetaCyc_GH3Y_355_MONOMER, MetaCyc_GH3Y_2185_MONOMER, MetaCyc_GH3Y_4166_MONOMER